Cardiolipin Biosynthesis CL(a-13:0/i-13:0/a-17:0/i-15:0)[rac] (PW386934)

Organism: Homo sapiens
Category: Metabolic

Summary
Cardiolipin (CL) is an important component of the inner mitochondrial membrane where it constitutes about 20% of the total lipid composition. It is essential for the optimal function of numerous enzymes that are involved in mitochondrial energy metabolism (Wikipedia). Cardiolipin biosynthesis occurs mainly in the mitochondria, but there also exists an alternative synthesis route for CDP-diacylglycerol that takes place in the endoplasmic reticulum. This second route may supplement this pathway. All membrane-localized enzymes are coloured dark green in the image. First, dihydroxyacetone phosphate (or glycerone phosphate) from glycolysis is used by the cytosolic enzyme glycerol-3-phosphate dehydrogenase [NAD(+)] to synthesize sn-glycerol 3-phosphate. Second, the mitochondrial outer membrane enzyme glycerol-3-phosphate acyltransferase esterifies an acyl-group to the sn-1 position of sn-glycerol 3-phosphate to form 1-acyl-sn-glycerol 3-phosphate (lysophosphatidic acid or LPA). Third, the enzyme 1-acyl-sn-glycerol-3-phosphate acyltransferase converts LPA into phosphatidic acid (PA or 1,2-diacyl-sn-glycerol 3-phosphate) by esterifying an acyl-group to the sn-2 position of the glycerol backbone. PA is then transferred to the inner mitochondrial membrane to continue cardiolipin synthesis. Fourth, magnesium-dependent phosphatidate cytidylyltransferase catalyzes the conversion of PA into CDP-diacylglycerol. Fifth, CDP-diacylglycerol--glycerol-3-phosphate 3-phosphatidyltransferase synthesizes phosphatidylglycerophosphate (PGP). Sixth, phosphatidylglycerophosphatase and protein-tyrosine phosphatase dephosphorylates PGP to form phosphatidylglycerol (PG). Last, cardiolipin synthase catalyzes the synthesis of cardiolipin by transferring a phosphatidyl group from a second CDP-diacylglycerol to PG. It requires a divalent metal cation cofactor.

Reactions among these elements
1. Dihydroxyacetone phosphate + NADH => Glycerol 3-phosphate + NAD; enzyme: Glycerol-3-phosphate dehydrogenase [NAD(+)], cytoplasmic (GPD1)
2. Anteisotridecanoyl-CoA + Glycerol 3-phosphate => Coenzyme A + LysoPA(a-13:0/0:0); enzyme: Glycerol-3-phosphate acyltransferase (GPAM)
3. LysoPA(a-13:0/0:0) + Isotridecanoyl-CoA => PA(a-13:0/i-13:0) + Coenzyme A; enzyme: 1-Acyl-sn-glycerol-3-phosphate acyltransferase epsilon (AGPAT5)
4. Cytidine triphosphate + PA(a-13:0/i-13:0) => Pyrophosphate + CDP-DG(a-13:0/i-13:0); enzyme: Phosphatidate cytidylyltransferase 2 (CDS2)
5. CDP-DG(a-13:0/i-13:0) + Glycerol 3-phosphate => PGP(a-13:0/i-13:0) + Cytidine monophosphate; enzyme: CDP-diacylglycerol--glycerol-3-phosphate 3-phosphatidyltransferase, mitochondrial (PGS1)

Proteins
Glycerol-3-phosphate dehydrogenase [NAD(+)], cytoplasmic (GPD1, P21695); 1-Acyl-sn-glycerol-3-phosphate acyltransferase epsilon (AGPAT5, Q9NUQ2); Phosphatidate cytidylyltransferase 2 (CDS2, O95674); CDP-diacylglycerol--glycerol-3-phosphate 3-phosphatidyltransferase, mitochondrial (PGS1, Q32NB8); Phosphatidylglycerophosphatase and protein-tyrosine phosphatase 1 (PTPMT1, Q8WUK0); Cardiolipin synthase (CRLS1, Q9UJA2); Glycerol-3-phosphate acyltransferase

Genes in the diagram
GPAM

Metabolites
Anteisotridecanoyl-CoA; CDP-DG(a-13:0/i-13:0); CDP-DG(a-17:0/i-15:0); Coenzyme A; Cytidine monophosphate; Cytidine triphosphate; Dihydroxyacetone phosphate; Glycerol 3-phosphate; Hydrogen Ion; Isotridecanoyl-CoA; LysoPA(a-13:0/0:0); NAD; NADH; PA(a-13:0/i-13:0); PG(16:0/16:0); PGP(a-13:0/i-13:0); Phosphate; Pyrophosphate; Water

References
PMID 16678169, PMID 21173190, PMID 18238778